podophyllotoxin glucosides metabolism in an organism or community that the file does not name
Subsystem of metaCycRxns (SysBioChalmers/RAVEN), a genome-scale metabolic model of an organism or community that the file does not name. It holds 5 reactions.

1. 5'-demethoxy-6-methoxypodophyllotoxin glucosyltransferase (RXN-15493)
   UDP-glucose + 5'-demethoxy-6-methoxypodophyllotoxin => 5'-demethoxy-6-methoxypodophyllotoxin 7-glucoside + H+ + UDP
   Evidence: PMID 17870138

2. podophyllotoxin 7-glucoside glucosidase (RXN-15507)
   podophyllotoxin 7-glucopyranoside + H2O => Podophyllotoxin + D-Glucose
   Evidence: PMID 12637023

3. podophyllotoxin glucosyltransferase (RXN-15491)
   UDP-glucose + Podophyllotoxin => podophyllotoxin 7-glucopyranoside + H+ + UDP
   Evidence: PMID 17870138

4. 6-methoxypodophyllotoxin 7-glucoside glucosidase (RXN-15506)
   6-methoxypodophyllotoxin 7-glucoside + H2O => 6-methoxypodophyllotoxin + D-Glucose
   Evidence: PMID 3174856

5. 6-methoxypodophyllotoxin glucosyltransferase (RXN-15492)
   UDP-glucose + 6-methoxypodophyllotoxin => 6-methoxypodophyllotoxin 7-glucoside + H+ + UDP
   Evidence: PMID 17870138